One subsystem of Path2Models BMID000000141492, a genome-scale metabolic model of Anaeromyxobacter sp. (strain K): 6 reactions and 15 genes.
The model assigns no subsystems; reactions are grouped by the KEGG pathway of their KEGG reaction, so a group may be only a fragment of its pathway. Arrows are two-way because the pipeline did not curate directions.

- H2O + crotonoyl-CoA(4-) <-> (S)-3-hydroxybutanoyl-CoA(4-) in the intracellular. (S)-3-Hydroxybutanoyl-CoA hydro-lyase (EC 4.2.1.-, 4.2.1.116, 4.2.1.17, 4.2.1.55), encoded by AnaeK_0436 or AnaeK_2191 or MetaCyc_GHB0_2030_MONOMER or MetaCyc_GHB0_2215_MONOMER or MetaCyc_GHB0_2237_MONOMER or MetaCyc_GHB0_3855_MONOMER.
- H(+) + acetoacetyl-CoA(4-) + NADPH <-> (S)-3-hydroxybutanoyl-CoA(4-) + NADP(+) in the intracellular. (S)-3-Hydroxybutanoyl-CoA:NADP+ oxidoreductase (EC 1.1.1.157, 1.1.1.35), encoded by AnaeK_2190 or AnaeK_0386 or AnaeK_0436.
- CoA + acetoacetyl-CoA(4-) <-> 2 acetyl-CoA(4-) in the intracellular. Acetyl-CoA:acetyl-CoA C-acetyltransferase (EC 2.3.1.16, 2.3.1.9), encoded by AnaeK_0068 or AnaeK_1499.
- CoA + 3-oxoadipyl-CoA(5-) <-> acetyl-CoA(4-) + succinyl-CoA(5-) in the intracellular. Succinyl-CoA:acetyl-CoA C-acyltransferase (EC 2.3.1.-, 2.3.1.16, 2.3.1.174), encoded by AnaeK_0387 or AnaeK_0435.
- H(+) + NADH(2-) + acetyl-CoA(4-) <-> CoA + acetaldehyde + NAD(+) in the intracellular. acetaldehyde:NAD+ oxidoreductase (CoA-acetylating) (EC 1.2.1.10), encoded by MetaCyc_GHB0_1212_MONOMER or MetaCyc_GHB0_3165_MONOMER.
- (3E)-2-oxohex-3-enedioate <-> (3E)-2-oxohex-3-enedioate in the intracellular. R03966 (EC 5.3.2.-, 5.3.2.6), encoded by AnaeK_0321.

Genes: AnaeK_0436, AnaeK_2191, MetaCyc_GHB0_2030_MONOMER, MetaCyc_GHB0_2215_MONOMER, MetaCyc_GHB0_2237_MONOMER, MetaCyc_GHB0_3855_MONOMER, AnaeK_0068, AnaeK_1499, AnaeK_2190, AnaeK_0386, AnaeK_0387, AnaeK_0435, AnaeK_0321, MetaCyc_GHB0_1212_MONOMER, MetaCyc_GHB0_3165_MONOMER

Subsystem: Benzoate degradation